One subsystem of 132 (SBRG/bigg_models), a genome-scale metabolic model of an organism or community that the file does not name: 118 reactions and 78 genes.

1. Silver transport out via proton antiport
   silver [cytosol] + H+ [extracellular] -> H+ [cytosol] + silver [extracellular]
   Genes: ECED1_0564 and ECED1_0565 and ECED1_0566 and ECED1_0567

2. Aerobactin reductase
   2 Aerobactin + FADH2 -> 2 H+ + FAD + 2 aerobactin minus Fe3 + 2 Fe2+  (cytosol)

3. Aerobactin secretion (to periplasm)
   H+ [periplasm] + aerobactin minus Fe3 [cytosol] -> H+ [cytosol] + aerobactin minus Fe3 [periplasm]

4. Iron (Fe+2) transport out via proton antiport (periplasm)
   Fe2+ [cytosol] + H+ [periplasm] -> H+ [cytosol] + Fe2+ [periplasm]
   Genes: ECED1_4617

5. Iron (II) transport via ABC system (periplasm)
   H2O [cytosol] + ATP [cytosol] + Fe2+ [periplasm] -> ADP [cytosol] + H+ [cytosol] + Phosphate [cytosol] + Fe2+ [cytosol]
   Genes: ECED1_4069

6. Iron (II) transport in via proton symport (periplasm)
   Fe2+ [periplasm] + H+ [periplasm] -> H+ [cytosol] + Fe2+ [cytosol]
   Genes: ECED1_2838

7. Iron (+2) transport in via permease (no H+)
   Fe2+ [periplasm] -> Fe2+ [cytosol]
   Genes: ECED1_3708

8. Ferroxidase, EC 1.16.3.1
   O2 + 4 Fe2+ + 4 H+ -> 2 H2O + 4 Fe3+  (periplasm)
   Genes: ECED1_0127

9. Iron (III) transport via ABC system (periplasm to cytoplasm), EC 3.6.3.30
   H2O [cytosol] + ATP [cytosol] + Fe3+ [periplasm] -> ADP [cytosol] + H+ [cytosol] + Phosphate [cytosol] + Fe3+ [cytosol]

10. Aerobactin reductase
   2 Aerobactin + Reduced FMN -> 2 aerobactin minus Fe3 + 2 H+ + FMN + 2 Fe2+  (cytosol)

11. Aerobactin reductase
   2 Aerobactin + Reduced riboflavin -> 2 H+ + Riboflavin + 2 aerobactin minus Fe3 + 2 Fe2+  (cytosol)

12. Aerobactin Fe-loading reaction (spontaneous)
   Fe3+ + aerobactin minus Fe3 -> Aerobactin  (extracellular)
   Genes: none (spontaneous)

13. Calcium (Ca+2) transport out via proton antiport (periplasm)
   H+ [periplasm] + Calcium [cytosol] -> Calcium [periplasm] + H+ [cytosol]
   Genes: ECED1_1365

14. Calcium / sodium antiporter (1:1)
   Calcium [cytosol] + Sodium [periplasm] <-> Sodium [cytosol] + Calcium [periplasm]
   Genes: ECED1_3854

15. Chloride transport out via proton antiport (2:1) (periplasm)
   H+ [cytosol] + 2 Chloride [periplasm] -> 2 Chloride [cytosol] + H+ [periplasm]
   Genes: ECED1_0161 or ECED1_1761

16. Coprogen(Fe(III)) reductase
   FADH2 + 2 coprogen -> 2 coprogen unloaded (no Fe(III)) + FAD + 2 H+ + 2 Fe2+  (cytosol)

17. Coprogen unloaded secretion
   H+ [periplasm] + coprogen unloaded (no Fe(III)) [cytosol] -> H+ [cytosol] + coprogen unloaded (no Fe(III)) [periplasm]

18. Coprogen unloaded secretion (extracellular)
   H+ [periplasm] + coprogen unloaded (no Fe(III)) [periplasm] -> H+ [cytosol] + coprogen unloaded (no Fe(III)) [extracellular]

19. Coprogen Fe-loading reaction (spontaneaous)
   coprogen unloaded (no Fe(III)) + Fe3+ -> coprogen  (extracellular)
   Genes: none (spontaneous)

20. Coprogen(Fe(III)) reductase
   2 coprogen + Reduced FMN -> 2 H+ + 2 coprogen unloaded (no Fe(III)) + FMN + 2 Fe2+  (cytosol)

21. Coprogen(Fe(III)) reductase
   Reduced riboflavin + 2 coprogen -> 2 H+ + Riboflavin + 2 Fe2+ + 2 coprogen unloaded (no Fe(III))  (cytosol)

22. Copper (Cu +1) ABC transporter (periplasm), EC 3.6.3.54
   H2O [cytosol] + Cu+ [cytosol] + ATP [cytosol] -> ADP [cytosol] + H+ [cytosol] + Phosphate [cytosol] + Cu+ [periplasm]
   Genes: ECED1_0510

23. Cuprous Oxidase (Cu+1), EC 1.16.3
   O2 + 4 Cu+ + 4 H+ -> 4 Cu2+ + 2 H2O  (periplasm)
   Genes: ECED1_0127

24. Copper transport in via permease (no H+)
   Cu2+ [periplasm] -> Cu2+ [cytosol]
   Genes: ECED1_3708

25. Copper (Cu+2) ABC transporter (periplasm), EC 3.6.3, 3.6.3.4
   Cu2+ [cytosol] + H2O [cytosol] + ATP [cytosol] -> ADP [cytosol] + H+ [cytosol] + Phosphate [cytosol] + Cu2+ [periplasm]
   Genes: ECED1_4142

26. Cyanide sulfurtransferase (periplasmic), EC 2.8.1.1
   Hydrogen cyanide + Thiosulfate -> H+ + Sulfite + Thiocyanate  (periplasm)
   Genes: ECED1_1516

27. FMNH2-dependent monooxygenase, EC 1.14.14.5
   O2 + Isethionic acid + Reduced FMN -> H+ + Sulfite + H2O + FMN + Glycolaldehyde  (cytosol)
   Genes: ECED1_0965

28. FMNH2-dependent monooxygenase (methanesulfonate), EC 1.14.14.34, 1.14.14.5, 1.14.14.
   methanesulfonate + O2 + Reduced FMN -> H2O + H+ + Formaldehyde + Sulfite + FMN  (cytosol)
   Genes: ECED1_0965

29. FMNH2-dependent monooxygenase (ethanesulfonate)
   Reduced FMN + ethanesulfonate + O2 -> H+ + Sulfite + Acetaldehyde + H2O + FMN  (cytosol)
   Genes: ECED1_0965

30. FMNH2-dependent monooxygenase (butanesulfonate), EC 1.14.14.5
   butanesulfonate + O2 + Reduced FMN -> H2O + H+ + Butanal + Sulfite + FMN  (cytosol)
   Genes: ECED1_0965

31. FMNH2-dependent monooxygenase (sulfoacetate)
   sulfoacetate + O2 + Reduced FMN -> Glyoxylate + Sulfite + H2O + H+ + FMN  (cytosol)
   Genes: ECED1_0965

32. Iron transport from ferric-dicitrate via ABC system (periplasm)
   ATP [cytosol] + H2O [cytosol] + Fe(III)dicitrate [periplasm] -> ADP [cytosol] + H+ [cytosol] + Phosphate [cytosol] + Fe3+ [cytosol] + 2 Citrate [cytosol]
   Genes: ECED1_5155 and ECED1_5154 and ECED1_5153 and ECED1_5151

33. Ferric 2,3-dihydroxybenzoylserine transport via ABC system (periplasm)
   ferric 2,3-dihydroxybenzoylserine [periplasm] + ATP [cytosol] + H2O [cytosol] -> ADP [cytosol] + H+ [cytosol] + ferric 2,3-dihydroxybenzoylserine [cytosol] + Phosphate [cytosol]
   Genes: ECED1_0589 and ECED1_0585 and ECED1_0587 and ECED1_0586

34. Release of Fe(III) from ferric 2,3-dihydroxybenzoylserine
   ferric 2,3-dihydroxybenzoylserine -> 2,3-dihydroxybenzoylserine + Fe3+  (cytosol)

35. Ferric-dicitrate transport via ABC system (periplasm)
   Fe(III)hydroxamate [periplasm] + H2O [cytosol] + ATP [cytosol] -> ADP [cytosol] + H+ [cytosol] + Phosphate [cytosol] + Fe(III)hydroxamate [cytosol]
   Genes: ECED1_0159 and ECED1_0157 and ECED1_0158

36. Fe(III)hydroxamate reductase
   2 Fe(III)hydroxamate + FADH2 -> 2 H+ + FAD + 2 Fe(III)hydoxamate, unloaded + 2 Fe2+  (cytosol)

37. Fe(III)hydroxamate unloaded secretion
   H+ [periplasm] + Fe(III)hydoxamate, unloaded [cytosol] -> H+ [cytosol] + Fe(III)hydoxamate, unloaded [periplasm]

38. Fe(III)hydroxamate unloaded secretion (extracellular)
   H+ [periplasm] + Fe(III)hydoxamate, unloaded [periplasm] -> H+ [cytosol] + Fe(III)hydoxamate, unloaded [extracellular]

39. Fe(III) hydroxamate Fe-loading reaction (spontaneaous)
   Fe3+ + Fe(III)hydoxamate, unloaded -> Fe(III)hydroxamate  (extracellular)
   Genes: none (spontaneous)

40. Fe(III)hydroxamate reductase
   Reduced FMN + 2 Fe(III)hydroxamate -> 2 H+ + 2 Fe(III)hydoxamate, unloaded + 2 Fe2+ + FMN  (cytosol)

41. Fe(III)hydroxamate reductase
   2 Fe(III)hydroxamate + Reduced riboflavin -> 2 H+ + 2 Fe2+ + 2 Fe(III)hydoxamate, unloaded + Riboflavin  (cytosol)

42. Ferrichrome transport via ABC system (periplasm), EC 3.6.3.34
   Ferrichrome [periplasm] + H2O [cytosol] + ATP [cytosol] -> ADP [cytosol] + Ferrichrome [cytosol] + Phosphate [cytosol] + H+ [cytosol]
   Genes: ECED1_0159 and ECED1_0157 and ECED1_0158

43. Ferrichrome reductase
   2 Ferrichrome + FADH2 -> FAD + 2 Ferrichrome minus Fe(III) + 2 Fe2+ + 2 H+  (cytosol)

44. Ferrichrome (minus Fe) secretion (to periplasm)
   Ferrichrome minus Fe(III) [cytosol] + H+ [periplasm] -> Ferrichrome minus Fe(III) [periplasm] + H+ [cytosol]

45. Ferrichrome (minus Fe) secretion (to extracellular)
   H+ [periplasm] + Ferrichrome minus Fe(III) [periplasm] -> Ferrichrome minus Fe(III) [extracellular] + H+ [cytosol]

46. Ferrichrome Fe(III)-loading reaction (spontaneous)
   Fe3+ + Ferrichrome minus Fe(III) -> Ferrichrome  (extracellular)
   Genes: none (spontaneous)

47. Ferrichrome reductase
   2 Ferrichrome + Reduced FMN -> 2 Ferrichrome minus Fe(III) + 2 H+ + 2 Fe2+ + FMN  (cytosol)

48. Ferrichrome reductase
   2 Ferrichrome + Reduced riboflavin -> Riboflavin + 2 H+ + 2 Ferrichrome minus Fe(III) + 2 Fe2+  (cytosol)

49. Fe-enterobactin transport via ABC system (periplasm), EC 3.6.3.34
   H2O [cytosol] + ATP [cytosol] + Fe-enterobactin [periplasm] -> ADP [cytosol] + H+ [cytosol] + Phosphate [cytosol] + Fe-enterobactin [cytosol]
   Genes: ECED1_0589 and ECED1_0585 and ECED1_0587 and ECED1_0586

50. Enterochelin Esterase (Fe containing)
   3 H2O + Fe-enterobactin -> 3 2,3-dihydroxybenzoylserine + Fe3+ + 3 H+  (cytosol)
   Genes: ECED1_0580

51. Fe-enterobactin reduction (Fe(III)-unloading)
   FADH2 + 2 Fe-enterobactin -> 2 H+ + FAD + 2 Enterochelin + 2 Fe2+  (cytosol)

52. Enterochelin Esterase, EC 3.1.1
   3 H2O + Enterochelin -> 3 H+ + 3 2,3-dihydroxybenzoylserine  (cytosol)
   Genes: ECED1_0580

53. Enterobactin hydrolase
   Enterochelin + H2O -> 2-3-dihydroxybenzoylserine trimer  (cytosol)
   Genes: ECED1_0580

54. Fe-enterobactin reduction (Fe(III)-unloading)
   Reduced FMN + 2 Fe-enterobactin -> 2 H+ + 2 Enterochelin + FMN + 2 Fe2+  (cytosol)

55. Fe-enterobactin reduction (Fe(III)-unloading)
   2 Fe-enterobactin + Reduced riboflavin -> 2 H+ + Riboflavin + 2 Fe2+ + 2 Enterochelin  (cytosol)

56. Enterochelin transport (secretion periplasm)
   H+ [periplasm] + Enterochelin [periplasm] -> Enterochelin [extracellular] + H+ [cytosol]
   Genes: ECED1_3701

57. Enterobactin Fe(III) binding (spontaneous)
   Enterochelin + Fe3+ -> Fe-enterobactin  (extracellular)
   Genes: none (spontaneous)

58. Ferroxamine transport via ABC system (periplasm)
   ferroxamine [periplasm] + ATP [cytosol] + H2O [cytosol] -> ADP [cytosol] + H+ [cytosol] + Phosphate [cytosol] + ferroxamine [cytosol]
   Genes: ECED1_0159 and ECED1_0157 and ECED1_0158

59. Ferroxamine reductase
   2 ferroxamine + FADH2 -> FAD + 2 Fe2+ + 2 ferroxamine minus Fe(3) + 2 H+  (cytosol)
   Genes: ECED1_5237

60. Ferroxamine (minus Fe3) secretion (to periplasm)
   ferroxamine minus Fe(3) [cytosol] + H+ [periplasm] -> H+ [cytosol] + ferroxamine minus Fe(3) [periplasm]

61. Ferroxamine (minus Fe3) secretion (to extracellular)
   H+ [periplasm] + ferroxamine minus Fe(3) [periplasm] -> H+ [cytosol] + ferroxamine minus Fe(3) [extracellular]

62. Ferroxamine Fe3-loading reaction (spontaneous)
   Fe3+ + ferroxamine minus Fe(3) -> ferroxamine  (extracellular)
   Genes: none (spontaneous)

63. Ferroxamine reductase
   2 ferroxamine + Reduced FMN -> FMN + 2 Fe2+ + 2 ferroxamine minus Fe(3) + 2 H+  (cytosol)
   Genes: ECED1_5237

64. Ferroxamine reductase
   2 ferroxamine + Reduced riboflavin -> Riboflavin + 2 Fe2+ + 2 ferroxamine minus Fe(3) + 2 H+  (cytosol)
   Genes: ECED1_5237

65. Hydrogen sulfide oxidation
   Hydrogen sulfide + 2 O2 -> 2 H+ + Sulfate  (cytosol)

66. Mercury (Hg+2) ABC transporter (periplasm)
   Hg2+ [cytosol] + H2O [cytosol] + ATP [cytosol] -> H+ [cytosol] + ADP [cytosol] + Phosphate [cytosol] + Hg2+ [periplasm]
   Genes: ECED1_4142

67. Mercury (Hg+2) transport out via proton antiport (periplasm)
   Hg2+ [cytosol] + H+ [periplasm] -> H+ [cytosol] + Hg2+ [periplasm]
   Genes: ECED1_4617

68. Magnesium (Mg+2) transport in/out via proton antiport (periplasm)
   2 H+ [cytosol] + magnesium [periplasm] <-> 2 H+ [periplasm] + magnesium [cytosol]

69. Magnesium (+2) transport in via diffusion
   magnesium [periplasm] -> magnesium [cytosol]
   Genes: ECED1_4501

70. Magnesium (Mg+2) ABC transporter (ubtake, periplasm), EC 3.6.3.2
   H2O [cytosol] + ATP [cytosol] + magnesium [periplasm] -> ADP [cytosol] + H+ [cytosol] + Phosphate [cytosol] + magnesium [cytosol]
   Genes: ECED1_5097

71. Molybdate transport via ABC system (periplasm), EC 3.6.3.29
   Molybdate [periplasm] + H2O [cytosol] + ATP [cytosol] -> ADP [cytosol] + Phosphate [cytosol] + Molybdate [cytosol] + H+ [cytosol]
   Genes: (ECED1_0725 and ECED1_0726 and ECED1_0727) or (ECED1_2865 and ECED1_2867 and ECED1_2866 and ECED1_4619) or (ECED1_2865 and ECED1_2868 and ECED1_2867 and ECED1_2866)

72. Nitrious oxide transport (diffusion)
   Nitrous oxide [periplasm] <-> Nitrous oxide [cytosol]
   Genes: none (spontaneous)

73. Sodium proton antiporter (H:NA is 1.5) (periplasm)
   3 H+ [periplasm] + 2 Sodium [cytosol] -> 3 H+ [cytosol] + 2 Sodium [periplasm]
   Genes: ECED1_1328

74. Sodium proton antiporter (H:NA is 2) (periplasm)
   Sodium [cytosol] + 2 H+ [periplasm] -> 2 H+ [cytosol] + Sodium [periplasm]
   Genes: ECED1_0018

75. Sodium transport out via proton antiport (cytoplasm to periplasm)
   Sodium [cytosol] + H+ [periplasm] -> H+ [cytosol] + Sodium [periplasm]
   Genes: ECED1_0806 or ECED1_1365

76. Ammonia reversible transport (periplasm)
   Ammonium [periplasm] <-> Ammonium [cytosol]
   Genes: ECED1_0475 (can also be spontaneous)

77. NO transport (diffusion)
   Nitric oxide [periplasm] <-> Nitric oxide [cytosol]
   Genes: none (spontaneous)

78. O2 transport via diffusion (periplasm)
   O2 [periplasm] <-> O2 [cytosol]
   Genes: none (spontaneous)

79. Phosphate reversible transport via symport (periplasm)
   Phosphate [periplasm] + H+ [periplasm] <-> H+ [cytosol] + Phosphate [cytosol]
   Genes: ECED1_3637 or ECED1_3637

80. Phosphate transport via ABC system (uptake, periplasm), EC 3.6.3.27
   Phosphate [periplasm] + ATP [cytosol] + H2O [cytosol] -> ADP [cytosol] + H+ [cytosol] + 2 Phosphate [cytosol]
   Genes: ECED1_4416 and ECED1_4415 and ECED1_4417 and ECED1_4418

81. Selenate transport via proton symport (periplasm)
   2 H+ [periplasm] + Selenate [periplasm] -> Selenate [cytosol] + 2 H+ [cytosol]
   Genes: ECED1_2865 and ECED1_2868 and ECED1_2867 and ECED1_2866

82. Selenite transport via proton symport (periplasm)
   selenite [periplasm] + H+ [periplasm] -> H+ [cytosol] + selenite [cytosol]
   Genes: ECED1_2865 and ECED1_2868 and ECED1_2867 and ECED1_2866

83. Selenate glutathione reductase
   2 H+ + selenite + 4 Reduced glutathione -> Oxidized glutathione + Selenodiglutathione + 3 H2O  (cytosol)

84. Selenate glutathione reductase II
   NADPH + H+ + Selenodiglutathione -> Glutathiolselenolate + NADP+ + Reduced glutathione  (cytosol)

85. Selenate glutathione reductase III
   NADPH + Glutathiolselenolate -> Selenide + NADP+ + Reduced glutathione  (cytosol)

86. Arsenate reductase, EC 1.20.4.1
   arsenate + 2 Reduced glutathione -> Oxidized glutathione + arsenite + H2O  (cytosol)
   Genes: ECED1_4172 and ECED1_1208

87. SO2 transport via diffusion (periplasm)
   sulfur dioxide [periplasm] <-> sulfur dioxide [cytosol]
   Genes: none (spontaneous)

88. Sulfate transport in via proton symport (periplasm to cytoplasm)
   H+ [periplasm] + Sulfate [periplasm] -> H+ [cytosol] + Sulfate [cytosol]
   Genes: ECED1_1354

89. Sulfate transport via ABC system (periplasm), EC 3.6.3.25
   H2O [cytosol] + Sulfate [periplasm] + ATP [cytosol] -> ADP [cytosol] + H+ [cytosol] + Sulfate [cytosol] + Phosphate [cytosol]
   Genes: (ECED1_2865 and ECED1_2868 and ECED1_2867 and ECED1_2866) or (ECED1_0725 and ECED1_0726 and ECED1_0727) or (ECED1_2865 and ECED1_2867 and ECED1_2866 and ECED1_4619)

90. Thiosulfate transport via ABC system (periplasm), EC 3.6.3.25
   Thiosulfate [periplasm] + ATP [cytosol] + H2O [cytosol] -> ADP [cytosol] + Thiosulfate [cytosol] + H+ [cytosol] + Phosphate [cytosol]
   Genes: (ECED1_2865 and ECED1_2868 and ECED1_2867 and ECED1_2866) or (ECED1_2865 and ECED1_2867 and ECED1_2866 and ECED1_4619)

91. Tungstate transport via ABC system (periplasm), EC 3.6.3.55
   tungstate [periplasm] + ATP [cytosol] + H2O [cytosol] -> ADP [cytosol] + tungstate [cytosol] + Phosphate [cytosol] + H+ [cytosol]
   Genes: ECED1_0725 and ECED1_0726 and ECED1_0727

92. ENTERtex
   H+ [periplasm] + Enterochelin [periplasm] -> Enterochelin [extracellular] + H+ [cytosol]
   Genes: ECED1_3701

93. Salmochelin S4 Fe III binding spontaneous
   Fe3+ + Salmochelin-S4 -> Salmochelin-S4-Fe-III  (extracellular)
   Genes: none (spontaneous)

94. Salmochelin S4 Fe III transport via ABC system periplasm
   Salmochelin-S4-Fe-III [periplasm] + ATP [cytosol] + H2O [cytosol] -> ADP [cytosol] + H+ [cytosol] + Salmochelin-S4-Fe-III [cytosol] + Phosphate [cytosol]
   Genes: ECED1_0589 and ECED1_0585 and ECED1_0587 and ECED1_0586

95. Salmochelin s2 Fe III sequestration
   Fe3+ + Salmochelin-S2 -> Salmochelin-S2-Fe-III  (extracellular)
   Genes: none (spontaneous)

96. Salmochelin s2 Fe III transport via ABC system periplasm
   Salmochelin-S2-Fe-III [periplasm] + H2O [cytosol] + ATP [cytosol] -> Salmochelin-S2-Fe-III [cytosol] + H+ [cytosol] + Phosphate [cytosol] + ADP [cytosol]
   Genes: ECED1_0589 and ECED1_0585 and ECED1_0587 and ECED1_0586

97. Cadmium (Cd+2) ABC transporter (periplasm), EC 3.6.3.3, 3.6.3.46
   Cadmium [cytosol] + H2O [cytosol] + ATP [cytosol] -> ADP [cytosol] + H+ [cytosol] + Phosphate [cytosol] + Cadmium [periplasm]
   Genes: ECED1_4142

98. Cadmium (+2) transport in via permease (no H+)
   Cadmium [periplasm] -> Cadmium [cytosol]
   Genes: ECED1_3708

99. Cadmium (Cd+2) transport out via proton antiport (periplasm)
   H+ [periplasm] + Cadmium [cytosol] -> Cadmium [periplasm] + H+ [cytosol]
   Genes: ECED1_4617 or ECED1_0713

100. Cobalt (Co+2) ABC transporter (periplasm)
   H2O [cytosol] + Co2+ [cytosol] + ATP [cytosol] -> ADP [cytosol] + H+ [cytosol] + Phosphate [cytosol] + Co2+ [periplasm]
   Genes: ECED1_4142

101. Cobalt transport in via permease (no H+)
   Co2+ [periplasm] -> Co2+ [cytosol]
   Genes: ECED1_3708 or ECED1_4501

102. Cobalt (Co+2) transport out via proton antiport (periplasm)
   Co2+ [cytosol] + H+ [periplasm] -> H+ [cytosol] + Co2+ [periplasm]
   Genes: ECED1_0713 or ECED1_4617

103. Potassium ABC transporter (periplasm), EC 3.6.3.10, 3.6.3.12
   ATP [cytosol] + H2O [cytosol] + potassium [periplasm] -> ADP [cytosol] + H+ [cytosol] + Phosphate [cytosol] + potassium [cytosol]
   Genes: ECED1_0677 and ECED1_0676 and ECED1_0675

104. Potassium transport out via proton antiport (periplasm)
   H+ [periplasm] + potassium [cytosol] -> H+ [cytosol] + potassium [periplasm]
   Genes: ECED1_1365 or ECED1_0806 or ECED1_4012 or ECED1_0046

105. Potassium transport in via proton symport (periplasm)
   H+ [periplasm] + potassium [periplasm] -> potassium [cytosol] + H+ [cytosol]
   Genes: (ECED1_1506 and ECED1_3953 and ECED1_4551) or ECED1_1403 or ECED1_4437

106. Manganese (Mn+2) transport out via proton antiport (periplasm)
   H+ [periplasm] + Mn2+ [cytosol] -> H+ [cytosol] + Mn2+ [periplasm]
   Genes: ECED1_4617 or ECED1_0713

107. Manganese transport in via permease (no H+)
   Mn2+ [periplasm] -> Mn2+ [cytosol]
   Genes: ECED1_3708

108. Manganese transport via ABC system, EC 3.6.3.35
   H2O [cytosol] + Mn2+ [periplasm] + ATP [cytosol] -> ADP [cytosol] + H+ [cytosol] + Phosphate [cytosol] + Mn2+ [cytosol]
   Genes: ECED1_1296 and ECED1_1295 and ECED1_1294 and ECED1_1557

109. Nickle (Ni+2) ABC transporter (periplasm), EC 3.6.3.24
   H2O [cytosol] + ATP [cytosol] + nickel [cytosol] -> ADP [cytosol] + nickel [periplasm] + Phosphate [cytosol] + H+ [cytosol]
   Genes: ECED1_4142

110. Nickel (+2) transport in via permease (no H+)
   nickel [periplasm] -> nickel [cytosol]
   Genes: ECED1_4501

111. Nickle (Ni+2) transport out via proton antiport (periplasm)
   nickel [cytosol] + H+ [periplasm] -> nickel [periplasm] + H+ [cytosol]
   Genes: ECED1_4617 or ECED1_0713

112. Nickel transport via ABC system (uptake, periplasm), EC 3.6.3.24
   H2O [cytosol] + ATP [cytosol] + nickel [periplasm] -> ADP [cytosol] + H+ [cytosol] + Phosphate [cytosol] + nickel [cytosol]
   Genes: (ECED1_4149 and ECED1_4150 and ECED1_4151 and ECED1_4152 and ECED1_4153) or ECED1_5097

113. Nitrite transport in via proton symport, reversible (periplasm)
   H+ [periplasm] + Nitrite [periplasm] <-> H+ [cytosol] + Nitrite [cytosol]
   Genes: ECED1_4031 or ECED1_1373

114. Nitrate transport in via nitrite antiport (periplasm)
   Nitrate [periplasm] + Nitrite [cytosol] -> Nitrate [cytosol] + Nitrite [periplasm]
   Genes: ECED1_1373 or ECED1_1373

115. Zinc (Zn+2) ABC transporter, efflux (periplasm), EC 3.6.3.5
   H2O [cytosol] + ATP [cytosol] + Zinc [cytosol] -> ADP [cytosol] + H+ [cytosol] + Phosphate [cytosol] + Zinc [periplasm]
   Genes: ECED1_4142

116. Zinc transport in via permease (no H+)
   Zinc [periplasm] -> Zinc [cytosol]
   Genes: ECED1_3708

117. Zinc (Zn+2) transport out via proton antiport (periplasm)
   H+ [periplasm] + Zinc [cytosol] -> H+ [cytosol] + Zinc [periplasm]
   Genes: ECED1_4617 or ECED1_0713

118. Zinc (Zn+2) transport via ABC system (periplasm), EC 3.6.3.5
   H2O [cytosol] + ATP [cytosol] + Zinc [periplasm] -> ADP [cytosol] + Zinc [cytosol] + Phosphate [cytosol] + H+ [cytosol]
   Genes: ECED1_2062 and ECED1_2064 and ECED1_2063

Genes: ECED1_0564, ECED1_0565, ECED1_0566, ECED1_0567, ECED1_4172, ECED1_1208, ECED1_1365, ECED1_3854, ECED1_4142, ECED1_4617, ECED1_0713, ECED1_3708, ECED1_0161, ECED1_1761, ECED1_4501, ECED1_0127, ECED1_0510, ECED1_1516, ECED1_0580, ECED1_0965, ECED1_4069, ECED1_2838, ECED1_5155, ECED1_5154, ECED1_5153, ECED1_5151, ECED1_0589, ECED1_0585, ECED1_0587, ECED1_0586, ECED1_0159, ECED1_0157, ECED1_0158, ECED1_3701, ECED1_5237, ECED1_0677, ECED1_0676, ECED1_0675, ECED1_1506, ECED1_3953, ECED1_4551, ECED1_1403, ECED1_4437, ECED1_0806, ECED1_4012, ECED1_0046, ECED1_5097, ECED1_0725, ECED1_0726, ECED1_0727, ECED1_2865, ECED1_2867, ECED1_2866, ECED1_4619, ECED1_2868, ECED1_1328, ECED1_0018, ECED1_0475, ECED1_4149, ECED1_4150, ECED1_4151, ECED1_4152, ECED1_4153, ECED1_4031, ECED1_1373, ECED1_3637, ECED1_4416, ECED1_4415, ECED1_4417, ECED1_4418, ECED1_1354, ECED1_2062, ECED1_2064, ECED1_2063, ECED1_1296, ECED1_1295, ECED1_1294, ECED1_1557

Subsystem: Inorganic Ion Transport and Metabolism